Glycine and Serine Metabolism in Oceanobacillus jeddahense S5
Subsystem of EMBL GEMs Oceanobacillus jeddahense S5, a genome-scale metabolic model of Oceanobacillus jeddahense S5. It holds 11 reactions and 17 genes.
The model file names no subsystems; reactions are grouped by the subsystem or pathway that their identifiers have in BiGG, VMH, KEGG or MetaCyc, so a group may be only a fragment of its pathway.

1. Alanine glyoxylate aminotransferase  irreversible, EC 2.6.1.44
   L-Alanine + Glyoxylate <-> Glycine + Pyruvate  (cytosol)
   Genes: WP_040978742.1

2. Glycine hydroxymethyltransferase, reversible, EC 2.1.2.1
   L-Serine + 5,6,7,8-Tetrahydrofolate <-> Glycine + H2O + 5,10-Methylenetetrahydrofolate  (cytosol)
   Genes: WP_040979152.1

3. Glycine C-acetyltransferase, EC 2.3.1.37
   Acetyl-CoA + Glycine <-> L-2-Amino-3-oxobutanoate + CoA  (cytosol)
   Genes: WP_040978166.1

4. D-serine dehydrogenase
   NADP+ + D-Serine <-> 2-Aminomalonate semialdehyde + H+ + NADPH  (cytosol)
   Genes: WP_081922251.1

5. L-serine dehydrogenase, EC 1.1.1.276
   NADP+ + L-Serine <-> 2-Aminomalonate semialdehyde + H+ + NADPH  (cytosol)
   Genes: WP_040978459.1 or WP_081922251.1

6. Glycerate kinase, EC 2.7.1.31
   ATP + (R)-Glycerate -> D-Glycerate 2-phosphate + ADP + H+  (cytosol)
   Genes: WP_040981792.1

7. Phosphoglycerate dehydrogenase, EC 1.1.1.95
   3-Phospho-D-glycerate + NAD+ -> 3-Phosphohydroxypyruvate + H+ + NADH  (cytosol)
   Genes: WP_040978645.1 or WP_040978741.1 or WP_040979494.1 or WP_040983121.1 or WP_040983914.1 or WP_040984979.1

8. Phosphoserine transaminase, EC 2.6.1.52
   3-Phosphohydroxypyruvate + L-Glutamate -> 2-Oxoglutarate + O-Phospho-L-serine  (cytosol)

9. Phosphoserine phosphatase (L-serine), EC 3.1.3.3
   H2O + O-Phospho-L-serine -> Phosphate + L-Serine  (cytosol)
   Genes: WP_040983634.1

10. L-serine deaminase, EC 4.3.1.19
   L-Serine -> Ammonium + Pyruvate  (cytosol)
   Genes: WP_052400662.1 or (WP_040980038.1 and WP_040980039.1)

11. D-serine deaminase, EC 4.3.1.18
   D-Serine -> Ammonium + Pyruvate  (cytosol)
   Genes: WP_040984738.1

Genes: WP_040978742.1, WP_081922251.1, WP_040979152.1, WP_040978166.1, WP_040981792.1, WP_040978459.1, WP_040978645.1, WP_040978741.1, WP_040979494.1, WP_040983121.1, WP_040983914.1, WP_040984979.1, WP_040983634.1, WP_040984738.1, WP_052400662.1, WP_040980038.1, WP_040980039.1